Glycolysis/gluconeogenesis in Rhodococcus erythropolis SK121
Subsystem of AGORA2 Rhodococcus erythropolis SK121, a genome-scale metabolic model of Rhodococcus erythropolis SK121, version 2.01. It holds 27 reactions and 55 genes.

reaction | equation | compartment | EC | gene rule | PMID
6-phospho-beta-glucosidase | Water + Salicin 6-phosphate -> 2-(Hydroxymethyl)phenol + D-Glucose 6-phosphate | cytosol | 3.2.1.86 | - | -
alpha-D-Glucose 6-phosphate ketol-isomerase | D-Glucose 6-phosphate <-> beta-D-glucose 6-phosphate | cytosol | 5.3.1.9 | RHOER0001_RS31485 | -
beta-D-Glucose 6-phosphate ketol-isomerase | beta-D-glucose 6-phosphate <-> D-Fructose 6-phosphate | cytosol | 5.3.1.9 | RHOER0001_RS31485 | -
Phosphofructokinase | ATP + D-Fructose 6-phosphate -> ADP + D-Fructose 1,6-bisphosphate + proton | cytosol | 2.7.1.11 | 596309.3.4866_22.peg | -
Fructose-Bisphosphate Aldolase | D-Fructose 1,6-bisphosphate <-> Dihydroxyacetone phosphate + Glyceraldehyde 3-phosphate | cytosol | 4.1.2.13 | 596309.3.4508_5.peg | -
Triose-Phosphate Isomerase | Dihydroxyacetone phosphate <-> Glyceraldehyde 3-phosphate | cytosol | 5.3.1.1 | 596309.3.4982_45.peg | -
Glyceraldehyde-3-Phosphate Dehydrogenase | Glyceraldehyde 3-phosphate + Nicotinamide adenine dinucleotide + hydrogenphosphate <-> 3-Phospho-D-glyceroyl phosphate + proton + Nicotinamide adenine dinucleotide - reduced | cytosol | 1.2.1.12, 1.2.1.59 | 596309.3.4980_11.peg | -
Acylphosphatase | 3-Phospho-D-glyceroyl phosphate + Water -> 3-Phospho-D-glycerate + proton + hydrogenphosphate | cytosol | 3.6.1.7 | RHOER0001_RS14230 | -
Phosphoglycerate Kinase | 3-Phospho-D-glycerate + ATP <-> 3-Phospho-D-glyceroyl phosphate + ADP | cytosol | 2.7.2.3 | 596309.3.4981_30.peg | -
Phosphoglycerate Mutase | D-Glycerate 2-phosphate <-> 3-Phospho-D-glycerate | cytosol | 5.4.2.1, 5.4.2.11, 5.4.2.12 | 596309.3.2340_33.peg | -
Fructose-Bisphosphatase | D-Fructose 1,6-bisphosphate + Water -> D-Fructose 6-phosphate + hydrogenphosphate | cytosol | 3.1.3.11 | 596309.3.5358_10.peg | -
Glucose-6-Phosphate Isomerase | D-Glucose 6-phosphate <-> D-Fructose 6-phosphate | cytosol | 5.3.1.9 | 596309.3.6437_27.peg | -
Phosphoglucomutase | D-Glucose 1-phosphate <-> D-Glucose 6-phosphate | cytosol | 5.4.2.2, 5.4.2.5, 5.4.2.8 | RHOER0001_RS12390 | -
alcohol dehydrogenase (ethanol) | Ethanol + Nicotinamide adenine dinucleotide <-> Acetaldehyde + proton + Nicotinamide adenine dinucleotide - reduced | cytosol | 1.1.1.1, 1.1.1.71 | RHOER0001_RS12235 or RHOER0001_RS10565 or RHOER0001_RS01515 or RHOER0001_RS08815 or RHOER0001_RS15715 or RHOER0001_RS10535 or RHOER0001_RS23785 or RHOER0001_RS27765 or RHOER0001_RS10740 or RHOER0001_RS04550 or RHOER0001_RS05880 or RHOER0001_RS09290 or RHOER0001_RS09120 or RHOER0001_RS10355 or RHOER0001_RS20150 | -
Aldehyde Dehydrogenase (Acetaldehyde, NAD) | Acetaldehyde + Water + Nicotinamide adenine dinucleotide -> Acetate + 2 proton + Nicotinamide adenine dinucleotide - reduced | cytosol | 1.2.1.3, 1.2.1.5 | RHOER0001_RS10410 or RHOER0001_RS16635 or RHOER0001_RS20340 or RHOER0001_RS10230 or RHOER0001_RS18280 or RHOER0001_RS16370 or RHOER0001_RS02175 or RHOER0001_RS13025 or RHOER0001_RS00880 or RHOER0001_RS08280 or RHOER0001_RS10360 | -
Acetyl Coenzyme A Synthetase | Acetate + ATP + Coenzyme A -> Acetyl-CoA + AMP + Diphosphate | cytosol | 6.2.1.1 | RHOER0001_RS00410 or RHOER0001_RS30150 or RHOER0001_RS15400 | -
pyruvate dehydrogenase (dihydrolipoamide) reversible | S-Acetyldihydrolipoamide + Coenzyme A <-> Acetyl-CoA + dihydrolipoamide | cytosol | 2.3.1.12 | RHOER0001_RS00540 or RHOER0001_RS18250 | -
pyruvate dehydrogenase (dihydrolipoamide dehydrogenase) | dihydrolipoamide + Nicotinamide adenine dinucleotide -> proton + lipoamide + Nicotinamide adenine dinucleotide - reduced | cytosol | 1.8.1.4 | RHOER0001_RS13240 or (RHOER0001_RS08645 or RHOER0001_RS05420 or RHOER0001_RS18245) or RHOER0001_RS00535 | -
Enolase | D-Glycerate 2-phosphate <-> Water + Phosphoenolpyruvate | cytosol | 4.2.1.11 | 596309.3.6346_3.peg | -
Pyruvate Kinase | ADP + proton + Phosphoenolpyruvate -> ATP + Pyruvate | cytosol | 2.7.1.40 | 596309.3.4199_36.peg | -
L-Lactate Dehydrogenase | L-lactate + Nicotinamide adenine dinucleotide <-> proton + Nicotinamide adenine dinucleotide - reduced + Pyruvate | cytosol | 1.1.1.27 | RHOER0001_RS19930 or RHOER0001_RS26095 | -
fructose-1-phosphate kinase | ATP + D-Fructose 1-phosphate -> ADP + D-Fructose 1,6-bisphosphate + proton | cytosol | 2.7.1.56 | RHOER0001_RS11620 and unknown gene | -
glucose-1-phosphate adenylyltransferase | ATP + D-Glucose 1-phosphate + proton -> ADP alpha-D-glucoside(2-) + Diphosphate | cytosol | 2.7.7.27 | unknown gene and RHOER0001_RS25855 | -
Hexokinase (D-Glucose:ATP) | ATP + D-glucose -> ADP + D-Glucose 6-phosphate + proton | cytosol | 2.7.1.1, 2.7.1.2 | - | -
Phosphoenolpyruvate Carboxykinase (GTP) | GTP + Oxaloacetate -> Carbon dioxide + GDP + Phosphoenolpyruvate | cytosol | 4.1.1.32 | 596309.3.5893_21.peg | -
Phosphofructokinase | ATP + D-Tagatose 6-phosphate -> ADP + proton + D-Tagatose 1,6-biphosphate | cytosol | 2.7.1.11 | (RHOER0001_RS11620 and unknown gene) or RHOER0001_RS23775 | -
D-Glyceraldehyde:NAD+ Oxidoreductase Ec:1.2.1.3 | D-Glyceraldehyde + Water + Nicotinamide adenine dinucleotide <-> D-glycerate + 2 proton + Nicotinamide adenine dinucleotide - reduced | cytosol | 1.2.1.3 | RHOER0001_RS16635 or RHOER0001_RS10410 or RHOER0001_RS20340 or RHOER0001_RS10230 or RHOER0001_RS18280 or RHOER0001_RS16370 or RHOER0001_RS02175 or RHOER0001_RS13025 or RHOER0001_RS08280 or RHOER0001_RS00880 or RHOER0001_RS10360 | -

Genes: RHOER0001_RS00410, RHOER0001_RS30150, RHOER0001_RS15400, RHOER0001_RS14230, RHOER0001_RS12235, RHOER0001_RS10565, RHOER0001_RS01515, RHOER0001_RS08815, RHOER0001_RS15715, RHOER0001_RS10535, RHOER0001_RS23785, RHOER0001_RS27765, RHOER0001_RS10740, RHOER0001_RS04550, RHOER0001_RS05880, RHOER0001_RS09290, RHOER0001_RS09120, RHOER0001_RS10355, RHOER0001_RS20150, RHOER0001_RS10410, RHOER0001_RS16635, RHOER0001_RS20340, RHOER0001_RS10230, RHOER0001_RS18280, RHOER0001_RS16370, RHOER0001_RS02175, RHOER0001_RS13025, RHOER0001_RS00880, RHOER0001_RS08280, RHOER0001_RS10360, 596309.3.6346_3.peg, 596309.3.4508_5.peg, 596309.3.5358_10.peg, RHOER0001_RS11620, RHOER0001_RS31485, 596309.3.4980_11.peg, RHOER0001_RS25855, RHOER0001_RS19930, RHOER0001_RS26095, RHOER0001_RS00540, RHOER0001_RS18250, RHOER0001_RS13240, RHOER0001_RS08645, RHOER0001_RS05420, RHOER0001_RS18245, RHOER0001_RS00535, 596309.3.5893_21.peg, 596309.3.4866_22.peg, RHOER0001_RS23775, 596309.3.6437_27.peg, 596309.3.4981_30.peg, 596309.3.2340_33.peg, RHOER0001_RS12390, 596309.3.4199_36.peg, 596309.3.4982_45.peg